Carbon fixation in photosynthetic organisms in Cellulosilyticum lentocellum (strain ATCC 49066 / DSM 5427 / NCIMB 11756 / RHM5)
Subsystem of Path2Models BMID000000142035, a genome-scale metabolic model of Cellulosilyticum lentocellum (strain ATCC 49066 / DSM 5427 / NCIMB 11756 / RHM5). It holds 21 reactions and 32 genes.
The model assigns no subsystems; reactions are grouped by the KEGG pathway of their KEGG reaction, so a group may be only a fragment of its pathway. Arrows are two-way because the pipeline did not curate directions.

- D-fructofuranose 1,6-bisphosphate(4-) <-> D-glyceraldehyde 3-phosphate + glycerone phosphate in the intracellular. D-fructose-1,6-bisphosphate D-glyceraldehyde-3-phosphate-lyase (glycerone-phosphate-forming) (EC 4.1.2.13), encoded by Clole_1453 or MetaCyc_GIWK_1557_MONOMER.
- H(+) + NADH(2-) + 3-phosphonato-D-glyceroyl phosphate(4-) <-> D-glyceraldehyde 3-phosphate + NAD(+) + phosphate in the intracellular. D-glyceraldehyde-3-phosphate:NAD+ oxidoreductase (phosphorylating) (EC 1.2.1.12, 1.2.1.13, 1.2.1.59), encoded by Clole_2835 or MetaCyc_GIWK_2949_MONOMER.
- glycerone phosphate <-> D-glyceraldehyde 3-phosphate in the intracellular. D-glyceraldehyde-3-phosphate aldose-ketose-isomerase (EC 5.3.1.1), encoded by Clole_2833 or MetaCyc_GIWK_2947_MONOMER.
- sedoheptulose 7-phosphate(2-) + D-glyceraldehyde 3-phosphate <-> D-xylulose 5-phosphate(2-) + D-ribose 5-phosphate in the intracellular. Sedoheptulose-7-phosphate:D-glyceraldehyde-3-phosphate glycolaldehyde transferase (EC 2.2.1.1), encoded by Clole_0569 or Clole_3482 or MetaCyc_GIWK_633_MONOMER or MetaCyc_GIWK_3626_MONOMER.
- D-ribulose 5-phosphate(2-) <-> D-ribose 5-phosphate in the intracellular. D-ribose-5-phosphate aldose-ketose-isomerase (EC 5.3.1.20, 5.3.1.6), encoded by Clole_3683 or MetaCyc_GIWK_3827_MONOMER.
- D-xylulose 5-phosphate(2-) <-> D-ribulose 5-phosphate(2-) in the intracellular. D-Ribulose-5-phosphate 3-epimerase (EC 5.1.3.1), encoded by Clole_1781 or MetaCyc_GIWK_1885_MONOMER.
- H(+) + D-ribulose 1,5-bisphosphate(4-) + ADP <-> D-ribulose 5-phosphate(2-) + ATP in the intracellular. ATP:D-ribulose-5-phosphate 1-phosphotransferase (EC 2.7.1.19), encoded by MetaCyc_GIWK_2458_MONOMER.
- D-xylulose 5-phosphate(2-) + D-erythrose 4-phosphate(2-) <-> D-glyceraldehyde 3-phosphate + beta-D-fructofuranose 6-phosphate(2-) in the intracellular. D-Fructose 6-phosphate:D-glyceraldehyde-3-phosphate glycolaldehyde transferase (EC 2.2.1.1), encoded by Clole_0569 or Clole_3482 or MetaCyc_GIWK_633_MONOMER or MetaCyc_GIWK_3626_MONOMER.
- H(+) + 3-phosphonato-D-glyceroyl phosphate(4-) + NADPH <-> NADP(+) + D-glyceraldehyde 3-phosphate + phosphate in the intracellular. D-glyceraldehyde-3-phosphate:NADP+ oxidoreductase (phosphorylating) (EC 1.2.1.13, 1.2.1.59), encoded by Clole_2835.
- H2O + acetyl phosphate(2-) + D-glyceraldehyde 3-phosphate <-> D-xylulose 5-phosphate(2-) + phosphate in the intracellular. D-Xylulose 5-phosphate D-glyceraldehyde-3-phosphate-lyase (adding phosphate; acetyl-phosphate-forming) (EC 4.1.2.22, 4.1.2.9), no gene assigned.
- CO(2) + pyruvate + NADPH <-> NADP(+) + (S)-malate in the intracellular. (S)-Malate:NADP+ oxidoreductase(oxaloacetate-decarboxylating) (EC 1.1.1.38, 1.1.1.39, 1.1.1.40, 4.1.1.3), encoded by MetaCyc_GIWK_1122_MONOMER.
- NAD(+) + (S)-malate <-> NADH(2-) + CO(2) + pyruvate in the intracellular. (S)-malate:NAD+ oxidoreductase (decarboxylating) (EC 1.1.1.38, 1.1.1.39, 1.1.1.40, 4.1.1.3), encoded by Clole_1048 or MetaCyc_GIWK_1122_MONOMER.
- CO(2) + ADP + phosphoenolpyruvate <-> ATP + oxaloacetate in the intracellular. ATP:oxaloacetate carboxy-lyase (transphosphorylating;phosphoenolpyruvate-forming) (EC 4.1.1.49), encoded by Clole_0617 or MetaCyc_GIWK_685_MONOMER.
- oxaloacetate + L-glutamate <-> 2-oxoglutarate + L-aspartate(1-) in the intracellular. L-Aspartate:2-oxoglutarate aminotransferase (EC 2.6.1.1), encoded by Clole_3433 or MetaCyc_GIWK_2644_MONOMER or MetaCyc_GIWK_3577_MONOMER or MetaCyc_GIWK_4055_MONOMER.
- pyruvate + L-glutamate <-> 2-oxoglutarate + L-alanine zwitterion in the intracellular. L-Alanine:2-oxoglutarate aminotransferase (EC 2.6.1.2), encoded by Clole_3433.
- H(+) + oxaloacetate + phosphate <-> CO(2) + H2O + phosphoenolpyruvate in the intracellular. phosphate:oxaloacetate carboxy-lyase (adding phosphate;phosphoenolpyruvate-forming) (EC 4.1.1.31), encoded by Clole_0617.
- pyruvate + ATP + phosphate <-> H(+) + diphosphate(3-) + AMP + phosphoenolpyruvate in the intracellular. ATP:pyruvate,phosphate phosphotransferase (EC 2.7.9.1), encoded by Clole_2358 or MetaCyc_GIWK_2466_MONOMER.
- H(+) + NADH(2-) + oxaloacetate <-> NAD(+) + (S)-malate in the intracellular. (S)-malate:NAD+ oxidoreductase (EC 1.1.1.299, 1.1.1.37, 1.1.1.38), encoded by MetaCyc_GIWK_1794_MONOMER.
- H2O + D-fructofuranose 1,6-bisphosphate(4-) <-> beta-D-fructofuranose 6-phosphate(2-) + phosphate in the intracellular. D-Fructose-1,6-bisphosphate 1-phosphohydrolase (EC 3.1.3.11), encoded by Clole_2999 or Clole_2584 or Clole_2600 or MetaCyc_GIWK_3114_MONOMER.
- D-erythrose 4-phosphate(2-) + glycerone phosphate <-> sedoheptulose 1,7-bisphosphate(4-) in the intracellular. Sedoheptulose 1,7-bisphosphate D-glyceraldehyde-3-phosphate-lyase (EC 4.1.2.-, 4.1.2.13), encoded by Clole_1453.
- 3-phosphonato-D-glyceroyl phosphate(4-) + ADP <-> 3-phospho-D-glycerate + ATP in the intracellular. ATP:3-phospho-D-glycerate 1-phosphotransferase (EC 2.7.2.3), encoded by Clole_2834 or MetaCyc_GIWK_2948_MONOMER.

Genes: Clole_1453, MetaCyc_GIWK_1557_MONOMER, Clole_2835, MetaCyc_GIWK_2949_MONOMER, Clole_2833, MetaCyc_GIWK_2947_MONOMER, Clole_2999, Clole_2584, Clole_2600, MetaCyc_GIWK_3114_MONOMER, Clole_2834, MetaCyc_GIWK_2948_MONOMER, Clole_0617, MetaCyc_GIWK_685_MONOMER, Clole_0569, Clole_3482, MetaCyc_GIWK_633_MONOMER, MetaCyc_GIWK_3626_MONOMER, Clole_3683, MetaCyc_GIWK_3827_MONOMER, Clole_1781, MetaCyc_GIWK_1885_MONOMER, Clole_3433, MetaCyc_GIWK_2644_MONOMER, MetaCyc_GIWK_3577_MONOMER, MetaCyc_GIWK_4055_MONOMER, Clole_2358, MetaCyc_GIWK_2466_MONOMER, Clole_1048, MetaCyc_GIWK_1122_MONOMER, MetaCyc_GIWK_1794_MONOMER, MetaCyc_GIWK_2458_MONOMER